One subsystem of 2702.524 (emmamglass/bacterialvaginosis_interactions), a genome-scale metabolic model of Gardnerella vaginalis: 5 reactions and 6 genes.
The model file names no subsystems; reactions are grouped by the subsystem or pathway that their identifiers have in BiGG, VMH, KEGG or MetaCyc, so a group may be only a fragment of its pathway.
Gene identifiers with a prefix, such as gvh:HMPREF9231_0868, appear to be sequence matches in KEGG and can belong to other species.

reaction | equation | compartment | EC | gene rule | PMID
Propane-1,2-diol:NAD+ oxidoreductase | 1,2-Propanediol + NAD ⇌ NADH + H+ + L-Lactaldehyde | cytosol | 1.1.1.77 | gvh:HMPREF9231_0868 | -
2-Hydroxybutyrate:NAD+ oxidoreductase | 2-Hydroxybutyrate + NAD ⇌ 2-Oxobutyrate + NADH + H+ | cytosol | 1.1.1.27 | gvh:HMPREF9231_0845 or gvg:HMPREF0421_20527 | -
2-Oxobutanoate formate lyase | CoA + 2-Oxobutyrate ⇌ Formate + Propionyl-CoA | cytosol | 2.3.1.-, 2.3.1.54 | gvg:HMPREF0421_20633 | -
PTAALT-RXN | Phosphate + Propionyl-CoA ⇌ CoA + Propionyl phosphate | cytosol | 2.3.1.-, 2.3.1.222, 2.3.1.8 | gvh:HMPREF9231_0975 | -
ATP:propanoate phosphotransferase | Propionate + ATP ⇌ Propionyl phosphate + ADP | cytosol | 2.7.2.1, 2.7.2.15 | gvh:HMPREF9231_0976 | -

Genes: gvh:HMPREF9231_0868, gvh:HMPREF9231_0845, gvg:HMPREF0421_20527, gvg:HMPREF0421_20633, gvh:HMPREF9231_0976, gvh:HMPREF9231_0975

Subsystem: Propanoate metabolism